One subsystem of output (mishakula-group/BioEMMA_article), a genome-scale metabolic model of an organism or community that the file does not name: 8 reactions and 3 genes.

1. D-glucose-6-phosphate aldose-ketose-isomerase, EC 5.3.1.9
   D-glucose-6-phosphate <-> D-fructose-6-phosphate  (cytosol)
   Genes: GJPNBCKF_01711

2. beta-D-Glucose 6-phosphate ketol-isomerase, EC 5.3.1.9
   beta-D-Glucose 6-phosphate <-> D-fructose-6-phosphate  (cytosol)
   Genes: GJPNBCKF_01711

3. D-glucose-6-phosphate:NADP+ 1-oxidoreductase, EC 1.1.1.49
   NADP + D-glucose-6-phosphate <-> H+ + NADPH + 6-phospho-D-glucono-1-5-lactone  (cytosol)
   Genes: GJPNBCKF_00137

4. 6-Phospho-D-glucono-1,5-lactone lactonohydrolase, EC 3.1.1.31
   H2O + 6-phospho-D-glucono-1-5-lactone -> H+ + 6-Phospho-D-gluconate  (cytosol)
   Genes: GJPNBCKF_00636

5. beta-D-Glucose-6-phosphate:NADP+ 1-oxoreductase, EC 1.1.1.49
   NADP + beta-D-Glucose 6-phosphate <-> H+ + NADPH + 6-phospho-D-glucono-1-5-lactone  (cytosol)
   Genes: GJPNBCKF_00137

6. D-glucose-6-phosphate:NADP+ 1-oxidoreductase, EC 1.1.1.49
   NADP + 6-O-phosphonato-alpha-D-glucopyranose <-> H+ + NADPH + 6-phospho-D-glucono-1-5-lactone  (cytosol)
   Genes: GJPNBCKF_00137

7. alpha-D-Glucose 6-phosphate ketol-isomerase, EC 5.3.1.9
   D-glucose-6-phosphate <-> beta-D-Glucose 6-phosphate  (cytosol)
   Genes: GJPNBCKF_01711

8. alpha-D-Glucose 6-phosphate ketol-isomerase, EC 5.3.1.9
   6-O-phosphonato-alpha-D-glucopyranose <-> 6-O-phosphonato-beta-D-fructofuranose  (cytosol)
   Genes: GJPNBCKF_01711

Genes: GJPNBCKF_01711, GJPNBCKF_00137, GJPNBCKF_00636

Subsystem: formaldehyde oxidation I